One subsystem of EMBL GEMs Lactobacillus crispatus ST1, a genome-scale metabolic model of Lactobacillus crispatus ST1: 11 reactions and 9 genes.
The model file names no subsystems; reactions are grouped by the subsystem or pathway that their identifiers have in BiGG, VMH, KEGG or MetaCyc, so a group may be only a fragment of its pathway.

- D-Glucose 6-phosphate + NADP+ <-> 6-phospho-D-glucono-1,5-lactone + H+ + NADPH in the cytosol. Glucose 6-phosphate dehydrogenase (EC 1.1.1.49), encoded by WP_013085873.1.
- 6-phospho-D-glucono-1,5-lactone + H2O -> 6-Phospho-D-gluconate + H+ in the cytosol. 6-phosphogluconolactonase (EC 3.1.1.31), encoded by WP_013086042.1.
- 6-Phospho-D-gluconate -> 2-Dehydro-3-deoxy-D-gluconate 6-phosphate + H2O in the cytosol. 6-phosphogluconate dehydratase (EC 4.2.1.12), no gene assigned.
- 2-Dehydro-3-deoxy-D-gluconate 6-phosphate -> Glyceraldehyde 3-phosphate + Pyruvate in the cytosol. 2-dehydro-3-deoxy-phosphogluconate aldolase (EC 4.1.2.55), encoded by WP_013086706.1.
- Glyceraldehyde 3-phosphate + Sedoheptulose 7-phosphate <-> D-Erythrose 4-phosphate + D-Fructose 6-phosphate in the cytosol. Transaldolase (EC 2.2.1.2), no gene assigned.
- D-Erythrose 4-phosphate + D-Xylulose 5-phosphate <-> D-Fructose 6-phosphate + Glyceraldehyde 3-phosphate in the cytosol. Transketolase (EC 2.2.1.1), no gene assigned.
- Alpha-D-Ribose 5-phosphate + D-Xylulose 5-phosphate <-> Glyceraldehyde 3-phosphate + Sedoheptulose 7-phosphate in the cytosol. Transketolase (EC 2.2.1.1), no gene assigned.
- 6-Phospho-D-gluconate + NADP+ -> CO2 + NADPH + D-Ribulose 5-phosphate in the cytosol. Phosphogluconate dehydrogenase (EC 1.1.1.44), encoded by WP_013087092.1.
- D-Ribulose 5-phosphate <-> D-Xylulose 5-phosphate in the cytosol. Ribulose 5-phosphate 3-epimerase (EC 5.1.3.1), encoded by WP_013086737.1.
- Alpha-D-Ribose 5-phosphate <-> D-Ribulose 5-phosphate in the cytosol. Ribose-5-phosphate isomerase (EC 5.3.1.6), encoded by WP_013085942.1 or WP_013086001.1 or WP_013086736.1.
- D-Glucose 6-phosphate <-> Beta D glucose 6 phosphate in the cytosol. Glucose 6 phosphate isomerase (EC 5.3.1.9), encoded by WP_013086104.1.

Subsystem: Pentose phosphate pathway